One subsystem of Genome-scale model of Yarrowia lipolytica W29 (yhong075-sketch/iyali26_gem), a genome-scale metabolic model of Yarrowia lipolytica: 11 reactions and 15 genes.

1. 3,4-dihydroxy-2-butanone-4-phosphate synthase, EC 4.1.99.12
   D-ribulose 5-phosphate -> formate + 2-hydroxy-3-oxobutyl phosphate  (cytoplasm)
   Genes: YALI1_B12042g

2. riboflavin synthase, EC 2.5.1.78
   2-hydroxy-3-oxobutyl phosphate + 5-amino-6-(D-ribitylamino)uracil -> 2 H2O + phosphate + 6,7-dimethyl-8-(1-D-ribityl)lumazine  (cytoplasm)
   Genes: YALI1_A12284g

3. riboflavin synthase, EC 2.5.1.9
   2 6,7-dimethyl-8-(1-D-ribityl)lumazine -> riboflavin + 5-amino-6-(D-ribitylamino)uracil  (cytoplasm)
   Genes: YALI1_C01520g

4. riboflavin kinase, EC 2.7.1.26
   ATP + riboflavin -> ADP + FMN  (cytoplasm)
   Genes: COBRAProtein603

5. FMN adenylyltransferase, EC 2.7.7.2
   ATP + FMN -> diphosphate + FAD  (cytoplasm)
   Genes: YALI1_D33889g

6. acid phosphatase (secreted), EC 3.1.3.2
   FMN + H2O -> phosphate + riboflavin  (extracellular)
   Genes: YALI1_C09285g or (YALI1_A12688g and COBRAProtein92 and YALI1_E38701g and COBRAProtein94 and YALI1_F30289g and YALI1_F33143g)

7. GTP cyclohydrolase II, EC 3.5.4.25
   3 H2O + GTP -> 2 H+_p+1 + formate + 2,5-diamino-4-hydroxy-6-(5-phosphoribosylamino)pyrimidine + diphosphate  (cytoplasm)
   Genes: YALI1_E02885g

8. 2,5-diamino-6-ribosylamino-4(3H)-pyrimidinone 5'-phosphate reductase (NADPH), EC 1.1.1.302
   3 H+_p+1 + 2,5-diamino-4-hydroxy-6-(5-phosphoribosylamino)pyrimidine + NADPH -> 2,5-diamino-6-(5-phosphono)ribitylamino-4(3H)-pyrimidinone + NADP(+)_C21H28N7O17P3  (cytoplasm)
   Genes: YALI1_D08339g

9. 2,5-diamino-6-ribitylamino-4(3H)-pyrimidinone 5'-phosphate deaminase, EC 3.5.4.-, 5.4.99.28
   H2O + 2,5-diamino-6-(5-phosphono)ribitylamino-4(3H)-pyrimidinone -> 2 H+_p+1 + 5-amino-6-(5-phosphoribitylamino)uracil + ammonium  (cytoplasm)
   Genes: YALI1_F16069g

10. riboflavin kinase, EC 2.7.1.26
   ATP + riboflavin -> ADP + FMN  (mitochondria)
   Genes: COBRAProtein603

11. FMN adenylyltransferase, EC 2.7.7.2
   ATP + FMN -> diphosphate + FAD  (mitochondria)

Genes: YALI1_F16069g, YALI1_D08339g, YALI1_B12042g, YALI1_C09285g, YALI1_A12688g, COBRAProtein92, YALI1_E38701g, COBRAProtein94, YALI1_F30289g, YALI1_F33143g, YALI1_D33889g, YALI1_E02885g, COBRAProtein603, YALI1_A12284g, YALI1_C01520g

Subsystem: Riboflavin metabolism